One subsystem of output_pathwaytools_UTI89 (PaulineGHG/aucomana), a genome-scale metabolic model of an organism or community that the file does not name: 3 reactions and 4 genes.

- UDP-N-acetyl-α-D-glucosamine + di-trans,octa-cis-undecaprenyl phosphate => α-D-GlcNAc-PP-Und + UMP in the cytosol. undecaprenyl-phosphate alpha-N-acetylglucosaminyl transferase, encoded by UTI89_C4340.
- ATP + D-alanine + a holo [D-alanyl carrier protein] => a D-alanyl-[D-alanyl carrier protein] + AMP + diphosphate in the cytosol. putative peptide synthetase, encoded by (UTI89_C2210) or (UTI89_C2219).
- UDP-N-acetyl-α-D-glucosamine <=> UDP-N-acetyl-α-D-mannosamine in the cytosol. UDP-N-acetylglucosamine 2-epimerase, encoded by UTI89_C4342.

Subsystem: poly(glycerol phosphate) wall teichoic acid biosynthesis